Membrane bioenergetics in an organism or community that the file does not name
Subsystem of SRR9205826.asm1 (Gibbons-Lab/2021_microbiome_course_data), a genome-scale metabolic model of an organism or community that the file does not name. It holds 4 reactions and 4 genes.
The model file names no subsystems; reactions are grouped by the subsystem or pathway that their identifiers have in BiGG, VMH, KEGG or MetaCyc, so a group may be only a fragment of its pathway.

1. FMN reductase  NADPH dependent
   FMN C17H19N4O9P + H+ + NADPH -> Flavin mononucleotide reduced C17H21N4O9P + NADP+  (cytosol)
   Genes: k141_10_60

2. Menaquinol oxidase  71 protons
   2 H+ [cytosol] + Menaquinol 7 [cytosol] + 0.5 O2 [cytosol] -> H2O [cytosol] + 2 H+ [extracellular space] + Menaquinone 7 [cytosol]
   Genes: k141_97_336

3. NADH dehydrogenase  Menaquinone 7  no proton
   H+ + Menaquinone 7 + NADH -> Menaquinol 7 + NAD+  (cytosol)
   Genes: k141_87_8

4. Nitrate reductase
   2 H+ [cytosol] + Menaquinol 7 [cytosol] + Nitrate [cytosol] -> H2O [cytosol] + 2 H+ [extracellular space] + Menaquinone 7 [cytosol] + Nitrite [cytosol]
   Genes: k141_8_28

Genes: k141_97_336, k141_10_60, k141_87_8, k141_8_28